Pathway: Pentose and glucuronate interconversions - Streptococcus ilei I-G2
KEGG pathway sig00040
Organism: Streptococcus ilei I-G2 (Prokaryotes > Bacteria > Bacilli > Streptococcus)
Genes are placed on KEGG's reference pathway by orthology. The organism may not use every step.
Class: Metabolism > Carbohydrate metabolism

Reactions:
- D-Glucose 1-phosphate => UDP-glucose. UTP + D-Glucose 1-phosphate <=> Diphosphate + UDP-glucose (R00289, EC 2.7.7.9). Catalysed by UTP--glucose-1-phosphate uridylyltransferase: N596_06490.
- D-Ribitol 5-phosphate <=> D-Ribulose 5-phosphate. D-Ribitol 5-phosphate + NADP+ <=> D-Ribulose 5-phosphate + NADPH + H+ (R01525, EC 1.1.1.405). Catalysed by ribitol-5-phosphate 2-dehydrogenase (NADP+): N596_06770.
- D-Ribitol 5-phosphate <=> CDP-ribitol. CTP + D-Ribitol 5-phosphate <=> Diphosphate + CDP-ribitol (R02921, EC 2.7.7.40). Catalysed by D-ribitol-5-phosphate cytidylyltransferase: N596_06775.
